# Cardiolipin Biosynthesis CL(10:0/14:0/19:0/i-21:0) (SMP0177561, PW179253)

Organism: Homo sapiens
Category: Metabolic

## Metabolites
Glycerol 3-phosphate; Liver; Protein

## Description
Cardiolipin (CL) is an important component of the inner mitochondrial membrane where it constitutes about 20% of the total lipid composition. It is essential for the optimal function of numerous enzymes that are involved in mitochondrial energy metabolism (Wikipedia). Cardiolipin biosynthesis occurs mainly in the mitochondria, but there also exists an alternative synthesis route for CDP-diacylglycerol that takes place in the endoplasmic reticulum. This second route may supplement this pathway. All membrane-localized enzymes are coloured dark green in the image. First, dihydroxyacetone phosphate (or glycerone phosphate) from glycolysis is used by the cytosolic enzyme glycerol-3-phosphate dehydrogenase [NAD(+)] to synthesize sn-glycerol 3-phosphate. Second, the mitochondrial outer membrane enzyme glycerol-3-phosphate acyltransferase esterifies an acyl-group to the sn-1 position of sn-glycerol 3-phosphate to form 1-acyl-sn-glycerol 3-phosphate (lysophosphatidic acid or LPA). Third, the enzyme 1-acyl-sn-glycerol-3-phosphate acyltransferase converts LPA into phosphatidic acid (PA or 1,2-diacyl-sn-glycerol 3-phosphate) by esterifying an acyl-group to the sn-2 position of the glycerol backbone. PA is then transferred to the inner mitochondrial membrane to continue cardiolipin synthesis. Fourth, magnesium-dependent phosphatidate cytidylyltransferase catalyzes the conversion of PA into CDP-diacylglycerol. Fifth, CDP-diacylglycerol--glycerol-3-phosphate 3-phosphatidyltransferase synthesizes phosphatidylglycerophosphate (PGP). Sixth, phosphatidylglycerophosphatase and protein-tyrosine phosphatase dephosphorylates PGP to form phosphatidylglycerol (PG). Last, cardiolipin synthase catalyzes the synthesis of cardiolipin by transferring a phosphatidyl group from a second CDP-diacylglycerol to PG. It requires a divalent metal cation cofactor.

## References
PMID 16678169, PMID 21173190, PMID 22409430, PMID 16460752, PMID 24549054, PMID 7772607, PMID 14702039, PMID 17974005